Lactobacillus gasseri SV-16A-US (Tjmoutinho/Lactobacillus), a genome-scale metabolic model of Lactobacillus gasseri: subsystems with one or two reactions
The model file names no subsystems; reactions are grouped by the subsystem or pathway that their identifiers have in BiGG, VMH, KEGG or MetaCyc, so a group may be only a fragment of its pathway.

Limonene and pinene degradation
1. trans-2-Methyl-5-isopropylhexa-2,5-dienal dehydrogenase (rxn04271_c), EC 1.2.1.-
   H2O + NAD + trans-2-Methyl-5-isopropylhexa-2,5-dienal <-> NADH + 2 H+ + trans-2-Methyl-5-isopropylhexa-2,5-dienoic acid  (cytosol)
   Genes: 575604_._3_._peg_._522
2. cis-2-Methyl-5-isopropylhexa-2,5-dienal dehydrogenase (rxn04270_c), EC 1.2.1.-
   H2O + NAD + cis-2-Methyl-5-isopropylhexa-2,5-dienal <-> NADH + 2 H+ + cis-2-Methyl-5-isopropylhexa-2,5-dienoic acid  (cytosol)
   Genes: 575604_._3_._peg_._522

S-adenosyl-L-methionine cycle I
1. S-ribosylhomocysteine lyase (rxn05958_c), EC 4.4.1.21
   S-Ribosylhomocysteine -> Homocysteine + 4-5-dihydroxy-2-3-pentanedione  (cytosol)
   Genes: 575604_._3_._peg_._1787

Methane metabolism
1. ATP:D-fructose-6-phosphate 1-phosphotransferase (rxn00545_c), EC 2.7.1.11
   ATP + D-fructose-6-phosphate <-> ADP + H+ + D-fructose-1,6-bisphosphate  (cytosol)
   Genes: 575604_._3_._peg_._317 or (575604_._3_._peg_._1591 or 575604_._3_._peg_._1592)
2. D-fructose-1,6-bisphosphate D-glyceraldehyde-3-phosphate-lyase (glycerone-phosphate-forming) (rxn00786_c), EC 4.1.2.13
   D-fructose-1,6-bisphosphate <-> Glycerone-phosphate + Glyceraldehyde3-phosphate  (cytosol)
   Genes: 575604_._3_._peg_._12

Citrate cycle (TCA cycle)
1. acetyl-CoA:oxaloacetate C-acetyltransferase [(pro-S)-carboxymethyl-forming, ADP-phosphorylating] (rxn00257_c), EC 2.3.3.8
   ATP + CoA + Citrate <-> ADP + Phosphate + Acetyl-CoA + Oxaloacetate  (cytosol)
   Genes: 575604_._3_._peg_._709
2. (S)-malate hydro-lyase (fumarate-forming) (rxn00799_c), EC 4.2.1.2
   L-Malate <-> H2O + Fumarate  (cytosol)
   Genes: 575604_._3_._peg_._283

(aminomethyl)phosphonate degradation
1. diphosphate phosphohydrolase (rxn00001_c), EC 3.6.1.1
   H2O + PPi -> 2 Phosphate + H+  (cytosol)
   Genes: 575604_._3_._peg_._443

beta-Alanine metabolism
1. N-Acetyl-beta-alanine amidohydrolase (rxn00658_c), EC 3.5.1.21
   H2O + N-Acetyl-beta-alanine <-> Acetate + beta-Alanine  (cytosol)
   Genes: 575604_._3_._peg_._1436

Phosphonate and phosphinate metabolism
1. CTP:ethanolamine-phosphate cytidylyltransferase (rxn02961_c), EC 2.7.7.14
   CTP + Ciliatine <-> PPi + H+ + CMPciliatine  (cytosol)
   Genes: 575604_._3_._peg_._907

Ascorbate and aldarate metabolism
1. galactarate hydro-lyase (5-dehydro-4-deoxy-D-glucarate-forming) (rxn03887_c), EC 4.2.1.42
   D-Mucic acid -> H2O + 5-Dehydro-4-deoxy-D-glucarate  (cytosol)
   Genes: 575604_._3_._peg_._579
2. rxn07493 (rxn07493_c), EC 2.7.7.-, 2.7.7.69
   Phosphate + H+ + GDP-L-galactose <-> GDP + L-Galactose 1-phosphate  (cytosol)
   Genes: 575604_._3_._peg_._339

Taurine and hypotaurine metabolism
1. ATP:acetate phosphotransferase (rxn00225_c), EC 2.7.2.1, 2.7.2.15
   ATP + Acetate <-> ADP + Acetylphosphate  (cytosol)
   Genes: 575604_._3_._peg_._1103 or 575604_._3_._peg_._770
2. acetyl-CoA:phosphate acetyltransferase (rxn00173_c), EC 2.3.1.8
   Phosphate + Acetyl-CoA <-> CoA + Acetylphosphate  (cytosol)
   Genes: 575604_._3_._peg_._799

pyruvate fermentation to opines
1. N-(D-1-carboxyethyl)-beta-alanine:NAD+ oxidoreductase (beta-alanine-forming) (rxn00655_c), EC 1.5.1.26
   H2O + NAD + beta-Alanopine <-> NADH + Pyruvate + H+ + beta-Alanine  (cytosol)
   Genes: 575604_._3_._peg_._269

Phenylalanine metabolism
1. acetaldehyde:NAD+ oxidoreductase (CoA-acetylating) (rxn00171_c), EC 1.2.1.10
   NAD + CoA + Acetaldehyde <-> NADH + Acetyl-CoA + H+  (cytosol)
   Genes: 575604_._3_._peg_._1083
2. L-phenylalanine carboxy-lyase (phenylethylamine-forming) (rxn00497_c), EC 4.1.1.28, 4.1.1.53
   L-Phenylalanine + H+ -> CO2 + Phenethylamine  (cytosol)
   Genes: 575604_._3_._peg_._529

Fatty Acid Degradation
1. Acetyl-CoA:acetyl-CoA C-acetyltransferase (rxn00178_c), EC 2.3.1.9
   2 Acetyl-CoA <-> CoA + Acetoacetyl-CoA  (cytosol)
   Genes: 575604_._3_._peg_._878 or 575604_._3_._peg_._878
2. primary_alcohol:NAD+ oxidoreductase (rxn05871_c), EC 1.1.1.1, 1.1.1.71
   NAD + 1-Alcohol <-> NADH + H+ + RCHO  (cytosol)
   Genes: 575604_._3_._peg_._1083

L-proline biosynthesis II (from arginine)
1. L-Citrulline N5-carbamoyldihydrolase (rxn00465_c), EC 3.5.1.20
   H2O + 2 H+ + Citrulline <-> CO2 + NH3 + Ornithine  (cytosol)
   Genes: 575604_._3_._peg_._1499 or 575604_._3_._peg_._391

poly(ribitol phosphate) wall teichoic acid biosynthesis I (B. subtilis)
1. UDP-N-acetyl-D-mannosamine:N-acetyl-beta-D-glucosaminyldiphosphoundecaprenol beta-1,4-N-acetylmannosaminyltransferase (rxn03852_c), EC 2.4.1.187
   UDP-N-acetyl-D-mannosamine + Undecaprenyl diphospho N-acetyl-glucosamine <-> UDP + N-Acetyl-beta-D-mannosaminyl-1,4-N-acetyl-D- glucosaminyldiphosphoundecaprenol  (cytosol)
   Genes: 575604_._3_._peg_._1052

Steroid biosynthesis
1. rxn07312 (rxn07312_c), EC 2.1.1.41
   S-Adenosyl-L-methionine + Cycloartenol <-> S-Adenosyl-homocysteine + H+ + 24-Methylenecycloartanol  (cytosol)
   Genes: 575604_._3_._peg_._268
2. S-Adenosyl-L-methionine:zymosterol C-methyltransferase (rxn03063_c), EC 2.1.1.41
   S-Adenosyl-L-methionine + Zymosterol <-> S-Adenosyl-homocysteine + H+ + Fecosterol  (cytosol)
   Genes: 575604_._3_._peg_._268

Sphingolipid metabolism
1. Sphingomyelin cholinephosphohydrolase (rxn01844_c), EC 3.1.4.12
   H2O + Sphingomyelin <-> H+ + Ceramide + Phosphocholine  (cytosol)
   Genes: 575604_._3_._peg_._314
2. Acylneuraminyl hydrolase (rxn02821_c), EC 3.2.1.18
   Neu5Ac + Cerebroside <-> H2O + GM4  (cytosol)
   Genes: 575604_._3_._peg_._1139

fructan biosynthesis
1. sucrose:sucrose 1'-beta-D-fructosyltransferase (rxn00012_c), EC 2.4.1.99
   2 Sucrose <-> D-Glucose + 1F-beta-D-Fructosylsucrose  (cytosol)
   Genes: 575604_._3_._peg_._1049

glycerol degradation I
1. glycerol transport in/out via diffusion reversible (rxn05581_c)
   Glycerol [cytosol] <-> Glycerol [extracellular]
   Genes: 575604_._3_._peg_._24

citrate lyase activation
1. ATP:3'-dephospho-CoA 5-triphosphoribosyltransferase (rxn09320_c), EC 2.4.2.52, 2.7.8.25
   ATP + Dephospho-CoA <-> Adenine + 2'-(5''-triphosphoribosyl)-3'-dephospho-CoA  (cytosol)
   Genes: 575604_._3_._peg_._691

Inositol phosphate metabolism
1. ATP:1D-myo-inositol-1,3,4,6-tetrakisphosphate 5-phosphotransferase (rxn02489_c), EC 2.7.1.140
   ATP + Inositol 1,3,4,6-tetrakisphosphate <-> ADP + Inositol 1,3,4,5,6-pentakisphosphate  (cytosol)
   Genes: 575604_._3_._peg_._1402

Clavulanic acid biosynthesis
1. rxn03762 (rxn03762_c), EC 2.5.1.66
   L-Arginine + Glyceraldehyde3-phosphate <-> Phosphate + H+ + L-N2-(2-Carboxyethyl)arginine  (cytosol)
   Genes: 575604_._3_._peg_._1324

Carbon fixation in photosynthetic organisms
1. Sedoheptulose 1,7-bisphosphate D-glyceraldehyde-3-phosphate-lyase (rxn01334_c), EC 4.1.2.-, 4.1.2.13
   Sedoheptulose 1,7-bisphosphate <-> Glycerone-phosphate + D-Erythrose4-phosphate  (cytosol)
   Genes: 575604_._3_._peg_._12
2. D-fructose-6-phosphate D-erythrose-4-phosphate-lyase (adding phosphate; acetyl-phosphate-forming) (rxn00548_c), EC 4.1.2.22
   Phosphate + D-fructose-6-phosphate -> H2O + Acetylphosphate + D-Erythrose4-phosphate  (cytosol)
   Genes: 575604_._3_._peg_._110

Synthesis and degradation of ketone bodies
1. acetyl-CoA:acetoacetyl-CoA C-acetyltransferase (thioester-hydrolysing, carboxymethyl-forming) (rxn01454_c), EC 2.3.3.10, 4.1.3.5
   H2O + Acetyl-CoA + Acetoacetyl-CoA -> CoA + H+ + HMG-CoA  (cytosol)
   Genes: 575604_._3_._peg_._876

Ether lipid metabolism
1. rxn07261 (rxn07261_c), EC 2.7.8.1
   CMP + 2 H+ + Plasmenylethanolamine <-> CDPethanolamine + 1-Alkenyl-2-acylglycerol  (cytosol)
   Genes: 575604_._3_._peg_._652
2. CDPethanolamine:1-alkyl-2-acylglycerol ethanolaminephosphotransferase (rxn07100_c), EC 2.7.8.1
   CDPethanolamine + 1-Alkyl-2-acylglycerol <-> CMP + 2 H+ + 1-Alkyl-2-acylglycerophosphoethanolamine  (cytosol)
   Genes: 575604_._3_._peg_._652

succinoglycan biosynthesis
1. UDP galactose:undecaprenyl-phosphate galactose phosphotransferase (rxn01119_c), EC 2.7.8.6
   UDP-galactose + Undecaprenylphosphate <-> UMP + alpha-D-Galactosyl-diphosphoundecaprenol  (cytosol)
   Genes: 575604_._3_._peg_._597 or 575604_._3_._peg_._598

Polycyclic aromatic hydrocarbon degradation
1. rxn03921 (rxn03921_c), EC 1.2.1.-
   H2O + NAD + 1-Hydroxy-2-naphthaldehyde <-> NADH + 2 H+ + 1-Hydroxy-2-naphthoate  (cytosol)
   Genes: 575604_._3_._peg_._522
2. 2-formylbenzoate:NAD+ oxidoreductase (rxn03915_c), EC 1.2.1.78
   H2O + NAD + o-Formylbenzoic acid <-> NADH + 2 H+ + Phthalate  (cytosol)
   Genes: 575604_._3_._peg_._522

Lysine degradation
1. 6-Amino-2-oxohexanoate cyclation (rxn02916_c)
   2-Oxo-6-aminocaproate -> H2O + H+ + delta1-Piperideine-2-carboxylate  (cytosol)

Chloroalkane and chloroalkene degradation
1. trans-3-Chloro-2-propene-1-ol:NAD+ oxidoreductase (rxn14054_c), EC 1.1.1.1
   NAD + trans-3-Chloro-2-propene-1-ol <-> NADH + H+ + 3-Chloroallyl aldehyde  (cytosol)
   Genes: 575604_._3_._peg_._1083
2. cis-3-Chloro-2-propene-1-ol:NAD+ oxidoreductase (rxn14089_c), EC 1.1.1.1
   NAD + cis-3-Chloro-2-propene-1-ol <-> NADH + H+ + cis-3-Chloroallyl aldehyde  (cytosol)
   Genes: 575604_._3_._peg_._1083

Flavone and flavonol biosynthesis
1. S-Adenosyl-L-methionine:5,7,4'-trihydroxyflavone 4'-O-methyltransferase (rxn02548_c), EC 2.1.1.75
   S-Adenosyl-L-methionine + Apigenin <-> S-Adenosyl-homocysteine + H+ + Acacetin  (cytosol)
   Genes: 575604_._3_._peg_._236

Butanoate metabolism
1. (R)-Acetoin racemase (rxn02115_c), EC 5.1.2.4
   ACTN <-> (S)-Acetoin  (cytosol)
   Genes: 575604_._3_._peg_._204

rubber biosynthesis
1. Farnesyl diphosphate:Isopentenyl diphosphate farnesyl cistransferase (rxn03843_c), EC 2.5.1.-
   Isopentenyldiphosphate + Farnesyldiphosphate -> PPi + H+ + trans,trans,cis-Geranylgeranyl diphosphate  (cytosol)
   Genes: 575604_._3_._peg_._243

Nitrogen metabolism
1. nitrite:NADP+ oxidoreductase (rxn00572_c), EC 1.7.1.2, 1.7.1.3
   H2O + NADP + Nitrite <-> NADPH + H+ + Nitrate  (cytosol)
   Genes: 575604_._3_._peg_._1147

sophoraflavanone G biosynthesis
1. dimethylallyl-diphosphate:leachianone-G 2''-dimethylallyltransferase (rxn14090_c), EC 2.5.1.71
   DMAPP + Leachianone G <-> PPi + H+ + Sophoraflavanone G  (cytosol)
   Genes: 575604_._3_._peg_._884

heterolactic fermentation
1. rxn11040 (rxn11040_c), EC 1.1.1.343, 1.1.1.44
   NAD + 6-Phospho-D-gluconate <-> NADH + CO2 + D-Ribulose5-phosphate  (cytosol)
   Genes: 575604_._3_._peg_._1561

ATP biosynthesis
1. F(1)-ATPase (rxn10042_c), EC 3.6.3.14, 7.1.2.2
   ADP [cytosol] + Phosphate [cytosol] + 4 H+ [extracellular] <-> H2O [cytosol] + ATP [cytosol] + 3 H+ [cytosol]
   Genes: 575604_._3_._peg_._683 and 575604_._3_._peg_._684 and 575604_._3_._peg_._685 and 575604_._3_._peg_._686

D-Alanine metabolism
1. alanine racemase (rxn00283_c), EC 5.1.1.1
   L-Alanine <-> D-Alanine  (cytosol)
   Genes: 575604_._3_._peg_._1285 or 575604_._3_._peg_._1714
2. D-AlanineD-Alanine ligase (ADP-forming) (rxn00851_c), EC 6.3.2.4
   ATP + 2 D-Alanine -> ADP + Phosphate + H+ + Ala-Ala  (cytosol)

Lipopolysaccharide biosynthesis
1. CTP:3-deoxy-D-manno-octulosonate cytidylyltransferase (rxn02405_c), EC 2.7.7.38
   CTP + KDO -> PPi + H+ + CMP-KDO  (cytosol)
   Genes: 575604_._3_._peg_._244

superpathway of methylglyoxal degradation
1. D-lactate dehydrogenase (rxn08783_c), EC 1.1.-.-, 1.1.2.4, 1.1.5.-
   D-Lactate + Ubiquinone-8 -> Pyruvate + Ubiquinol-8  (cytosol)
   Genes: 575604_._3_._peg_._1513

aerobic respiration I (cytochrome c)
1. dihydronicotinamide adenine dinucleotide-coenzyme Q reductase (rxn08975_c), EC 1.6.5.2, 1.6.5.3, 1.6.5.9
   NADH + H+ + Ubiquinone-8 -> NAD + Ubiquinol-8  (cytosol)
   Genes: 575604_._3_._peg_._516

dibenzothiophene desulfurization
1. 2'-hydroxybiphenyl-2-sulfinate sulfohydrolase (rxn05060_c), EC 3.13.1.3
   H2O + 2'-Hydroxybiphenyl-2-sulfinate <-> Sulfite + 2-Biphenylol  (cytosol)
   Genes: 575604_._3_._peg_._1337

Carotenoid biosynthesis
1. violaxanthin-neoxanthin isomerase (epoxide-opening) (rxn04757_c), EC 5.3.99.9
   Violaxanthin <-> Neoxanthin  (cytosol)
   Genes: 575604_._3_._peg_._1213 or 575604_._3_._peg_._1382
2. violaxanthin-neoxanthin isomerase (epoxide-opening) (rxn04760_c), EC 5.3.99.9
   9'-cis-Neoxanthin <-> 9-cis-Violaxanthin  (cytosol)
   Genes: 575604_._3_._peg_._1213 or 575604_._3_._peg_._1382

Cyanoamino acid metabolism
1. (Z)-phenylacetaldehyde-oxime hydro-lyase (rxn07454_c), EC 4.99.1.7
   (Z)-Phenylacetaldehyde oxime <-> H2O + Benzyl cyanide  (cytosol)
   Genes: 575604_._3_._peg_._1285

Metabolism of xenobiotics by cytochrome P450
1. Trichloroethanol:NAD+ oxidoreductase (rxn04908_c), EC 1.1.1.1
   NADH + H+ + Chloral hydrate <-> H2O + NAD + Trichloroethanol  (cytosol)
   Genes: 575604_._3_._peg_._1083

Glycosphingolipid biosynthesis - ganglio series
1. CMP-N-acetylneuraminate:alpha-N-acetylneuraminyl-2,3-beta-D-galactoside alpha-2,8-N-acetylneuraminyltransferase (rxn06735_c), EC 2.4.99.8
   CMP-N-acetylneuraminate + GM3 <-> CMP + H+ + GD3  (cytosol)
   Genes: 575604_._3_._peg_._192

Benzoate degradation
1. 4-Carboxymuconolactone carboxy-lyase (rxn02483_c), EC 4.1.1.44
   H+ + 4-Carboxymuconolactone -> CO2 + 3-oxoadipate-enol-lactone  (cytosol)
   Genes: 575604_._3_._peg_._1081
2. 4-hydroxybenzoate,NADH:oxygen oxidoreductase (1-hydroxylating, decarboxylating) (rxn00961_c), EC 1.14.13.64
   H2O + NAD + CO2 + Quinol -> NADH + O2 + 2 H+ + 4-Hydroxybenzoate  (cytosol)

L-lysine biosynthesis V
1. rxn04658 (rxn04658_c), EC 1.2.1.-
   NADPH + H+ + N2-Acetyl-L-aminoadipyl-delta-phosphate -> NADP + Phosphate + N2-Acetyl-L-aminoadipate semialdehyde  (cytosol)
   Genes: 575604_._3_._peg_._522

Glycerolipid metabolism
1. Glycerol:NAD+ oxidoreductase (rxn00763_c), EC 1.1.1.-, 1.1.1.1, 1.1.1.21
   NAD + Glycerol <-> NADH + H+ + D-Glyceraldehyde  (cytosol)
   Genes: 575604_._3_._peg_._1083

Drug metabolism - other enzymes
1. 5'-deoxy-5-fluorocytidine aminohydrolase (rxn11749_c), EC 3.5.4.5
   H2O + H+ + 5'-Deoxy-5-fluorocytidine <-> NH3 + Doxifluridine  (cytosol)
   Genes: 575604_._3_._peg_._189

C5-Branched dibasic acid metabolism
1. methyloxaloacetate carboxy-lyase (2-oxobutanoate-forming) (rxn00736_c), EC 4.1.1.3
   CO2 + 2-Oxobutyrate <-> H+ + Methyloxaloacetate  (cytosol)
   Genes: 575604_._3_._peg_._474
2. (3S)-citramalyl-CoA hydro-lyase (itaconyl-CoA-forming) (rxn01805_c), EC 4.2.1.56
   L-Citramalyl-CoA <-> H2O + Itaconyl-CoA  (cytosol)
   Genes: 575604_._3_._peg_._385

sedoheptulose bisphosphate bypass
1. ATP:Sedoheptulose 7-phosphate 1-phosphotransferase (rxn01343_c), EC 2.7.1.11
   ATP + Sedoheptulose7-phosphate <-> ADP + H+ + Sedoheptulose 1,7-bisphosphate  (cytosol)
   Genes: 575604_._3_._peg_._317 or (575604_._3_._peg_._1591 or 575604_._3_._peg_._1592)

pentose phosphate pathway (oxidative branch) I
1. D-glucose-6-phosphate:NADP+ 1-oxidoreductase (rxn00604_c), EC 1.1.1.363, 1.1.1.49
   NADP + D-glucose-6-phosphate <-> NADPH + H+ + 6-phospho-D-glucono-1-5-lactone  (cytosol)
   Genes: 575604_._3_._peg_._1117

Folate biosynthesis
1. 7,8-dihydropteroate:L-glutamate ligase (ADP-forming) (rxn01603_c), EC 6.3.2.12, 6.3.2.17
   ATP + L-Glutamate + Dihydropteroate -> ADP + Phosphate + H+ + Dihydrofolate  (cytosol)
   Genes: 575604_._3_._peg_._664 and 575604_._3_._peg_._664
2. Tetrahydrofolate:L-glutamate gamma-ligase (ADP-forming) (rxn00689_c), EC 6.3.2.17
   ATP + L-Glutamate + Tetrahydrofolate -> ADP + Phosphate + H+ + THF-L-glutamate  (cytosol)
   Genes: 575604_._3_._peg_._664 and 575604_._3_._peg_._664

superpathway of pentose and pentitol degradation
1. D-Arabinonate hydro-lyase (rxn02172_c), EC 4.2.1.5
   D-Arabinonate <-> H2O + 2-Dehydro-3-deoxy-D-xylonate  (cytosol)
   Genes: 575604_._3_._peg_._28 or 575604_._3_._peg_._855

superpathway of chorismate metabolism
1. 1,4-dihydroxy-2-naphthoate octaprenyltransferase (rxn08333_c), EC 2.5.1.74
   1-4-Dihydroxy-2-naphthoate + Farnesylfarnesylgeraniol -> CO2 + PPi + 2-Demethylmenaquinol 8  (cytosol)
2. S-adenosylmethione:2-demthylmenaquinole methyltransferase (menaquinone 8) (rxn08130_c), EC 2.1.1.163
   S-Adenosyl-L-methionine + 2-Demethylmenaquinol 8 -> S-Adenosyl-homocysteine + H+ + Menaquinol 8  (cytosol)

Fatty acid biosynthesis
1. FabH (rxn08766_c), EC 2.3.1.180
   CoA + CO2 + Acetoacetyl-ACP -> Acetyl-CoA + Malonyl-acyl-carrierprotein-  (cytosol)

Valine, leucine and isoleucine biosynthesis
1. L-Isoleucine:NAD+ oxidoreductase(deaminating) (rxn01573_c), EC 1.4.1.9
   H2O + NAD + L-Isoleucine -> NADH + NH3 + H+ + 3MOP  (cytosol)

enterobacterial common antigen biosynthesis
1. UDP-N-acetyl-D-glucosamine:undecaprenyl-phosphate N-acetyl-D-glucosamine phosphotransferase (rxn08040_c), EC 2.7.8.33
   UDP-N-acetylglucosamine + Undecaprenylphosphate -> UMP + Undecaprenyl diphospho N-acetyl-glucosamine  (cytosol)

heptadecane biosynthesis
1. stearate-[acyl-carrier-protein] ligase (rxn08019_c), EC 6.2.1.20
   ATP + ocdca + ACP -> PPi + AMP + 2 H+ + Octadecanoyl-ACP  (cytosol)

L-leucine degradation I
1. 4-methyl-2-oxopentanoate:NAD+ oxidoreductase (CoA-mehtylpropanoylating) (rxn01207_c), EC 1.2.1.25
   NAD + CoA + 4MOP -> NADH + CO2 + Isovaleryl-CoA  (cytosol)

glycine betaine biosynthesis IV (from glycine)
1. S-adenosyl-L-methionine:N,N-dimethylglycine N-methyltransferase (rxn05011_c), EC 2.1.1.-, 2.1.1.157, 2.1.1.161
   S-Adenosyl-homocysteine + H+ + BET -> S-Adenosyl-L-methionine + Dimethylglycine  (cytosol)
2. S-adenosyl-L-methionine:sarcosine N-methyltransferase (rxn05010_c), EC 2.1.1.-, 2.1.1.156, 2.1.1.157
   S-Adenosyl-homocysteine + H+ + Dimethylglycine -> S-Adenosyl-L-methionine + Sarcosine  (cytosol)

L-isoleucine degradation I
1. (S)-3-methyl-2-oxopentanoate:NAD+ 2-oxidoreductase (CoA-methylbutanoylating) (rxn02269_c), EC 1.2.1.-, 1.2.1.25
   NAD + CoA + 3MOP -> NADH + CO2 + 2-Methylbutyryl-CoA  (cytosol)